# Cardiolipin Biosynthesis CL(i-13:0/i-20:0/i-24:0/a-13:0) (SMP0059820, PW060764)

Organism: Homo sapiens
Category: Disease

## Description
Cardiolipin (CL) is an important component of the inner mitochondrial membrane where it constitutes about 20% of the total lipid composition. It is essential for the optimal function of numerous enzymes that are involved in mitochondrial energy metabolism. (Wikipedia) Cardiolipin biosynthesis occurs mainly in the mitochondria, but there also exists an alternative synthesis route for CDP-diacylglycerol that takes place in the endoplasmic reticulum. This second route may supplement this pathway. All membrane-localized enzymes are coloured dark green in the image. First, dihydroxyacetone phosphate (or glycerone phosphate) from glycolysis is used by the cytosolic enzyme glycerol-3-phosphate dehydrogenase [NAD(+)] to synthesize sn-glycerol 3-phosphate. Second, the mitochondrial outer membrane enzyme glycerol-3-phosphate acyltransferase esterifies an acyl-group to the sn-1 position of sn-glycerol 3-phosphate to form 1-acyl-sn-glycerol 3-phosphate (lysophosphatidic acid or LPA). Third, the enzyme 1-acyl-sn-glycerol-3-phosphate acyltransferase converts LPA into phosphatidic acid (PA or 1,2-diacyl-sn-glycerol 3-phosphate) by esterifying an acyl-group to the sn-2 position of the glycerol backbone. PA is then transferred to the inner mitochondrial membrane to continue cardiolipin synthesis. Fourth, magnesium-dependent phosphatidate cytidylyltransferase catalyzes the conversion of PA into CDP-diacylglycerol. Fifth, CDP-diacylglycerol--glycerol-3-phosphate 3-phosphatidyltransferase synthesizes phosphatidylglycerophosphate (PGP). Sixth, phosphatidylglycerophosphatase and protein-tyrosine phosphatase dephosphorylates PGP to form phosphatidylglycerol (PG). Last, cardiolipin synthase catalyzes the synthesis of cardiolipin by transferring a phosphatidyl group from a second CDP-diacylglycerol to PG. It requires a divalent metal cation cofactor. Newly synthesized cardiolipins undergo remodeling, a process carried out by the enzyme tafazzin. A mutated tafazzin gene disrupts this post-synthetic remodeling and causes Barth syndrome (BTHS), an X-linked human disease (PMID: 16973164). BTHS patients seem to lack acyl specificity and consequently, many potential cardiolipin species can exist (PMID: 16226238).

## Proteins
Phosphatidate cytidylyltransferase 2 (CDS2, O95674); Cardiolipin synthase (CRLS1, Q9UJA2); CDP-diacylglycerol--glycerol-3-phosphate 3-phosphatidyltransferase, mitochondrial (PGS1, Q32NB8); Glycerol-3-phosphate acyltransferase 1, mitochondrial (GPAM, Q9HCL2); Glycerol-3-phosphate dehydrogenase [NAD(+)], cytoplasmic (GPD1, P21695); Phosphatidylglycerophosphatase and protein-tyrosine phosphatase 1 (PTPMT1, Q8WUK0); 1-acyl-sn-glycerol-3-phosphate acyltransferase epsilon (AGPAT5, Q9NUQ2)

## Metabolites
CDP-DG(i-13:0/i-20:0); CDP-DG(i-24:0/a-13:0); CL(i-13:0/i-20:0/i-24:0/a-13:0); Coenzyme A; Cytidine monophosphate; Cytidine triphosphate; Dihydroxyacetone phosphate; Glycerol 3-phosphate; Hydrogen Ion; Isoeicosanoyl-CoA; Isotridecanoyl-CoA; LPA(i-13:0/0:0); NAD; NADH; PA(i-13:0/i-20:0); PG(i-13:0/i-20:0); PGP(i-13:0/i-20:0); Phosphate; Pyrophosphate; Water

## Reactions and transport
1. NADH + Dihydroxyacetone phosphate + Hydrogen Ion => NAD + Glycerol 3-phosphate; catalysed by Glycerol-3-phosphate dehydrogenase [NAD(+)], cytoplasmic (GPD1)
2. Isotridecanoyl-CoA + Glycerol 3-phosphate => Coenzyme A + LPA(i-13:0/0:0); catalysed by Glycerol-3-phosphate acyltransferase 1, mitochondrial (GPAM)
3. LPA(i-13:0/0:0) + Isoeicosanoyl-CoA => Coenzyme A + PA(i-13:0/i-20:0); catalysed by 1-acyl-sn-glycerol-3-phosphate acyltransferase epsilon (AGPAT5)
4. Cytidine triphosphate + PA(i-13:0/i-20:0) => CDP-DG(i-13:0/i-20:0) + Pyrophosphate; catalysed by Phosphatidate cytidylyltransferase 2 (CDS2); EC 2.7.7.41
5. CDP-DG(i-13:0/i-20:0) + Glycerol 3-phosphate => Cytidine monophosphate + PGP(i-13:0/i-20:0); catalysed by CDP-diacylglycerol--glycerol-3-phosphate 3-phosphatidyltransferase, mitochondrial (PGS1); EC 2.7.8.5
6. Water + PGP(i-13:0/i-20:0) => PG(i-13:0/i-20:0) + Phosphate; catalysed by Phosphatidylglycerophosphatase and protein-tyrosine phosphatase 1 (PTPMT1)
7. CDP-DG(i-24:0/a-13:0) + PG(i-13:0/i-20:0) => Cytidine monophosphate + CL(i-13:0/i-20:0/i-24:0/a-13:0); catalysed by Cardiolipin synthase (CRLS1)

## Linked pathways
Glycolysis via Dihydroxyacetone phosphate

## References
PMID 16678169, PMID 21173190, PMID 22409430, PMID 18238778, PMID 16460752, PMID 24549054, PMID 7772607, PMID 14702039, PMID 17974005